Cardiolipin Biosynthesis CL(16:1(9Z)/20:3(11Z,14Z,17Z)/22:5(7Z,10Z,13Z,16Z,19Z)/14:0) (SMP0641943)

Organism: Rattus norvegicus
Category: Metabolite Pathway / Metabolic
Propagated by homology from SMP

Summary
Cardiolipin (CL) is an important component of the inner mitochondrial membrane where it constitutes about 20% of the total lipid composition. It is essential for the optimal function of numerous enzymes that are involved in mitochondrial energy metabolism (Wikipedia). Cardiolipin biosynthesis occurs mainly in the mitochondria, but there also exists an alternative synthesis route for CDP-diacylglycerol that takes place in the endoplasmic reticulum. This second route may supplement this pathway. All membrane-localized enzymes are coloured dark green in the image. First, dihydroxyacetone phosphate (or glycerone phosphate) from glycolysis is used by the cytosolic enzyme glycerol-3-phosphate dehydrogenase [NAD(+)] to synthesize sn-glycerol 3-phosphate. Second, the mitochondrial outer membrane enzyme glycerol-3-phosphate acyltransferase esterifies an acyl-group to the sn-1 position of sn-glycerol 3-phosphate to form 1-acyl-sn-glycerol 3-phosphate (lysophosphatidic acid or LPA). Third, the enzyme 1-acyl-sn-glycerol-3-phosphate acyltransferase converts LPA into phosphatidic acid (PA or 1,2-diacyl-sn-glycerol 3-phosphate) by esterifying an acyl-group to the sn-2 position of the glycerol backbone. PA is then transferred to the inner mitochondrial membrane to continue cardiolipin synthesis. Fourth, magnesium-dependent phosphatidate cytidylyltransferase catalyzes the conversion of PA into CDP-diacylglycerol. Fifth, CDP-diacylglycerol--glycerol-3-phosphate 3-phosphatidyltransferase synthesizes phosphatidylglycerophosphate (PGP). Sixth, phosphatidylglycerophosphatase and protein-tyrosine phosphatase dephosphorylates PGP to form phosphatidylglycerol (PG). Last, cardiolipin synthase catalyzes the synthesis of cardiolipin by transferring a phosphatidyl group from a second CDP-diacylglycerol to PG. It requires a divalent metal cation cofactor.

References
PMID 15057822, PMID 22673903, PMID 15489334, PMID 15632090